RAW264_7 (rutaolta/scientific_python): Glyoxylate and Dicarboxylate Metabolism
Organism: Mus musculus
10 reactions and 22 genes.

reaction | equation | compartment | EC | gene rule | PMID
GLXO1: Glyoxylate oxidase | Glyoxylate + H2O + Nicotinamide adenine dinucleotide -> 2 H+ + Nicotinamide adenine dinucleotide - reduced + Oxalate | cytoplasm | - | (Ldha) or (Uevld) or (Ldhb and Ldha) or (Ldhd) or (Ldhal6b) or (Ldhb) or (S0001) or (Ldhc) or (Ldhd) or (Ldhc) | -
GLYCLTDy: Glycolate dehydrogenase (NADP) | Glyoxylate + H+ + Nicotinamide adenine dinucleotide phosphate - reduced -> Glycolate + Nicotinamide adenine dinucleotide phosphate | cytoplasm | 1.1.1.79 | Grhpr | -
GLYCTO1p: (S)-2-hydroxy-acid oxidase | Glycolate + O2 -> Glyoxylate + Hydrogen peroxide | peroxisome | 1.1.3.15 | (Hao2) or (Hao1) or (Hao2) | -
HPYRDC: Hydroxypyruvate decarboxylase | H+ + Hydroxypyruvate -> CO2 + Glycolaldehyde | cytoplasm | 4.1.1.40 | - | -
FBA4: D-Fructose 1-phosphate D-glyceraldehyde-3-phosphate-lyase | D-Xylulose 1-phosphate <-> Dihydroxyacetone phosphate + Glycolaldehyde | cytoplasm | 4.1.2.19 | (Aldoa) or (Aldob) or (Aldoa) or (Aldoc) or (Aldoa) | -
GCALDD: Glycolaldehyde dehydrogenase | Glycolaldehyde + H2O + Nicotinamide adenine dinucleotide -> Glycolate + 2 H+ + Nicotinamide adenine dinucleotide - reduced | cytoplasm | 1.2.1.21 | (Aldh3a1) or (Aldh9a1) or (Aldh1a2) or (Aldh3a2) or (S0001) or (Aldh1a2) or (Aldh3b1) or (Aldh1a1) or (Aldh1a2) or (Aldh7a1) or (Aldh1a3) | -
HPYRR2x: Hydroxypyruvate reductase (NADH) | H+ + Hydroxypyruvate + Nicotinamide adenine dinucleotide - reduced -> (S)-Glycerate + Nicotinamide adenine dinucleotide | cytoplasm | - | (Ldhc) or (Ldhd) or (Ldhb) or (S0001) or (Ldhb and Ldha) or (Ldhal6b) or (Ldha) or (Ldhd) or (Ldhc) | -
HPYRRy: Hydroxypyruvate reductase (NADPH) | H+ + Hydroxypyruvate + Nicotinamide adenine dinucleotide phosphate - reduced -> (R)-Glycerate + Nicotinamide adenine dinucleotide phosphate | cytoplasm | 1.1.1, 1.1.1.79, 1.1.1.81 | Grhpr | -
GLYCK2: Glycerate kinase | ATP + (R)-Glycerate -> D-Glycerate 2-phosphate + ADP + H+ | cytoplasm | 2.7.1.165, 2.7.1.31 | - | -
KHK2: Ketohexokinase (D-xylulose) | ATP + D-Xylulose -> ADP + H+ + D-Xylulose 1-phosphate | cytoplasm | - | (Khk) or (Khk) | -